Lipopolysaccharide biosynthesis in Bordetella pertussis Tohama I
Subsystem of Bordetella pertussis Tohama I (ModelSEED/ProjectNotebooks), a genome-scale metabolic model of Bordetella pertussis Tohama I. It holds 18 reactions and 15 genes.
The model file names no subsystems; reactions are grouped by the subsystem or pathway that their identifiers have in BiGG, VMH, KEGG or MetaCyc, so a group may be only a fragment of its pathway.

1. 2-Dehydro-3-deoxy-D-octonate-8-phosphate, EC 2.5.1.55, 4.1.2.16
   D-Arabinose5-phosphate + Phosphoenolpyruvate + H2O => 3-Deoxy-D-manno-octulosonate8-phosphate + H+ + Phosphate  (cytosol)
   Genes: peg_2095

2. 3-Deoxy-D-manno-octulosonate-8-phosphate 8-phosphohydrolase, EC 3.1.3.45
   3-Deoxy-D-manno-octulosonate8-phosphate + H2O => KDO + H+ + Phosphate  (cytosol)
   Genes: peg_611

3. CTP:3-deoxy-D-manno-octulosonate cytidylyltransferase, EC 2.7.7.38
   KDO + CTP => PPi + CMP-KDO  (cytosol)
   Genes: peg_2445

4. 3-deoxy-D-manno-octulosonic acid transferase, EC 2.4.99.12
   CMP-KDO + Lipid IV(A) <=> CMP + KDO-lipid IV(A)  (cytosol)
   Genes: peg_77

5. 3-deoxy-D-manno-octulosonic acid transferase, EC 2.4.99.13
   CMP-KDO + KDO-lipid IV(A) <=> kdo2-lipid iva + CMP  (cytosol)
   Genes: peg_77

6. Endotoxin Synthesis (lauroyl transferase), EC 2.3.1.-, 2.3.1.241
   kdo2-lipid iva + Dodecanoyl-ACP => Lauroyl-KDO2-lipid IV(A) + ACP  (cytosol)
   Genes: peg_2716

7. Endotoxin Synthesis (myristoyl transferase), EC 2.3.1.-
   Lauroyl-KDO2-lipid IV(A) + Myristoyl-ACP => kdo2-lipid a + ACP  (cytosol)
   Genes: INITIAL

8. (R)-3-Hydroxytetradecanoly-[acyl-carrier-protein]:UDP-N-acetyl-, EC 2.3.1.129
   HMA + UDP-N-acetylglucosamine => ACP + UDP-3-O-(beta-hydroxymyristoyl)-N-acetylglucosamine  (cytosol)
   Genes: peg_1251

9. UDP-3-O-acetylglucosamine deacetylase, EC 3.5.1.108
   UDP-3-O-(beta-hydroxymyristoyl)-N-acetylglucosamine + H2O <=> UDP-3-O-(beta-hydroxymyristoyl)-D-glucosamine + Acetate  (cytosol)
   Genes: peg_2665

10. UDP-3-O-(3-hydroxymyristoyl)glucosamine acyltransferase, EC 2.3.1.191
   HMA + UDP-3-O-(beta-hydroxymyristoyl)-D-glucosamine => UDP-2,3-bis(3-hydroxytetradecanoyl)glucosamine + ACP + H+  (cytosol)
   Genes: peg_1249

11. UDP-2,3-bis(3-hydroxytetradecanoyl)glucosamine diphosphatase, EC 3.6.1.54
   UDP-2,3-bis(3-hydroxytetradecanoyl)glucosamine + H2O => Lipid X + UMP  (cytosol)
   Genes: peg_1667

12. UDP-2,3-bis(3-hydroxytetradecanoyl)-beta-D-glucosamine:2,3-bis-(3-, EC 2.4.1.182
   UDP-2,3-bis(3-hydroxytetradecanoyl)glucosamine + Lipid X <=> Lipid A disaccharide + UDP  (cytosol)
   Genes: peg_1252

13. ATP:2,3,2',3'-tetrakis(3-hydroxytetradecanoyl)-D-glucosaminyl-beta-, EC 2.7.1.130
   ATP + Lipid A disaccharide <=> Lipid IV(A) + ADP  (cytosol)
   Genes: peg_2443

14. sedoheptulose 7-phosphate isomerase, EC 5.3.1.28
   Sedoheptulose7-phosphate <=> D-Glycero-D-manno-heptose7-phosphate  (cytosol)
   Genes: peg_338

15. D-glycero-D-manno-heptose 7-phosphate kinase, EC 2.7.1.167
   ATP + D-Glycero-D-manno-heptose7-phosphate <=> D-Glycero-D-manno-heptose1-7-bisphosphate + ADP  (cytosol)
   Genes: peg_834

16. D-glycero-D-manno-heptose 1,7-bisphosphate phosphatase, EC 3.1.3.82
   D-Glycero-D-manno-heptose1-7-bisphosphate + H2O => H+ + Phosphate + D-Glycero-D-manno-heptose1-phosphate  (cytosol)
   Genes: INITIAL

17. D-glycero-D-manno-hepose 1-phosphate adenyltransferase, EC 2.7.7.70
   ATP + D-Glycero-D-manno-heptose1-phosphate <=> PPi + ADP-D-glycero-D-manno-heptose  (cytosol)
   Genes: peg_834

18. ADP-D-glycero-D-manno-heptose 6-epimerase, EC 5.1.3.20
   ADP-D-glycero-D-manno-heptose <=> ADP-L-glycero-D-manno-heptose  (cytosol)
   Genes: peg_835